purine ribonucleosides degradation in an organism or community that the file does not name
Subsystem of SRR22360816_bin.25 (ParkinsonLab/Chicken_microbiome), a genome-scale metabolic model of an organism or community that the file does not name. It holds 5 reactions and 2 genes.

reaction | equation | compartment | EC | gene rule | PMID
rxn00778_c0: D-Ribose 1,5-phosphomutase | Ribose 1-phosphate <=> ribose-5-phosphate | cytosol | 5.4.2.2, 2.7.5.1 | k141_89269_5442_3916 | -
rxn01446_c0: Deoxyguanosine:orthophosphate ribosyltransferase | Phosphate + Deoxyguanosine <=> deoxyribose-1-phosphate + Guanine | cytosol | 2.4.2.2, 2.4.2.4 | k141_160846_4079_5281 | -
rxn01799_c0: deoxyuridine:orthophosphate 2-deoxy-D-ribosyltransferase | Phosphate + Deoxyuridine <=> deoxyribose-1-phosphate + Uracil | cytosol | 2.4.2.2, 2.4.2.4 | k141_160846_4079_5281 | -
rxn01985_c0: Deoxyinosine:orthophosphate ribosyltransferase | Phosphate + Deoxyinosine <=> deoxyribose-1-phosphate + HYXN | cytosol | 2.4.2.2, 2.4.2.4 | k141_160846_4079_5281 | -
rxn15115_c0: D-Ribose 1,5-phosphomutase | Ribose 1-phosphate <=> alpha-D-Ribose 5-phosphate | cytosol | 5.4.2.2, 2.7.5.1 | k141_89269_5442_3916 | -